Organism: Homo sapiens
Category: Metabolic

Reactions and transport
1. NADH + Dihydroxyacetone phosphate + Hydrogen Ion => NAD + Glycerol 3-phosphate; catalyst: Glycerol-3-phosphate dehydrogenase [NAD(+)], cytoplasmic (GPD1)
2. Oleoyl-CoA + Glycerol 3-phosphate => Coenzyme A + LPA(18:1(9Z)/0:0); catalyst: Glycerol-3-phosphate acyltransferase 1, mitochondrial (GPAM)
3. LPA(18:1(9Z)/0:0) + Stearoyl-CoA => Coenzyme A + PA(18:1(9Z)/18:0); catalyst: 1-acyl-sn-glycerol-3-phosphate acyltransferase alpha (AGPAT1)
4. Water + PA(18:1(9Z)/18:0) => DG(18:1(9Z)/18:0/0:0) + Phosphate; catalyst: Phosphatidate phosphatase LPIN1 (LPIN1)
5. DG(18:1(9Z)/18:0/0:0) + Meadoyl-CoA => Coenzyme A + TG(18:1(9Z)/18:0/20:3(5Z,8Z,11Z)); catalyst: Diacylglycerol O-acyltransferase 1 (DGAT1)

Linked pathways
Glycolysis via Dihydroxyacetone phosphate

Proteins
Glycerol-3-phosphate acyltransferase 1, mitochondrial (GPAM, Q9HCL2); Glycerol-3-phosphate dehydrogenase [NAD(+)], cytoplasmic (GPD1, P21695); 1-acyl-sn-glycerol-3-phosphate acyltransferase alpha (AGPAT1, Q99943); Diacylglycerol O-acyltransferase 1 (DGAT1, O75907); Phosphatidate phosphatase LPIN1 (LPIN1, Q14693)

Metabolites
Coenzyme A; DG(18:1(9Z)/18:0/0:0); Dihydroxyacetone phosphate; Glycerol 3-phosphate; Hydrogen Ion; LPA(18:1(9Z)/0:0); Meadoyl-CoA; NAD; NADH; Oleoyl-CoA; PA(18:1(9Z)/18:0); Phosphate; Stearoyl-CoA; TG(18:1(9Z)/18:0/20:3(5Z,8Z,11Z)); Water

Summary
A triglyceride (TG, triacylglycerol, TAG, or triacylglyceride) is an ester derived from glycerol and three fatty acids. Triglycerides are the main constituents of body fat in humans and other animals, as well as vegetable fat. They are also present in the blood to enable the bidirectional transference of adipose fat and blood glucose from the liver, and are a major component of human skin oils. (Wikipedia) De novo biosynthesis of triglycerides is also known as the phosphatidic acid pathway, and it is mainly associated with the liver and adipose tissue. All membrane-localized enzymes are coloured dark green in the image. First, dihydroxyacetone phosphate (or glycerone phosphate) from glycolysis is used by the cytosolic enzyme glycerol-3-phosphate dehydrogenase [NAD(+)] to synthesize sn-glycerol 3-phosphate. Second, the mitochondrial outer membrane enzyme glycerol-3-phosphate acyltransferase esterifies an acyl-group to the sn-1 position of sn-glycerol 3-phosphate to form 1-acyl-sn-glycerol 3-phosphate (lysophosphatidic acid or LPA). The next three steps are localized to the endoplasmic reticulum membrane. The enzyme 1-acyl-sn-glycerol-3-phosphate acyltransferase converts LPA into phosphatidic acid (1,2-diacyl-sn-glycerol 3-phosphate) by esterifying an acyl-group to the sn-2 position of the glycerol backbone. Next, magnesium-dependent phosphatidate phosphatase catalyzes the conversion of phosphatidic acid into diacylglycerol. Last, the enzyme diacylglycerol O-acyltransferase synthesizes triacylglycerol from diacylglycerol and a fatty acyl-CoA.

References
PMID 18238778, PMID 21873652, PMID 16214399, PMID 8944226, PMID 24549054, PMID 7772607, PMID 14702039, PMID 17974005

Pathway: De Novo Triacylglycerol Biosynthesis TG(18:1(9Z)/18:0/20:3(5Z,8Z,11Z)) (SMP0022183, PW023058)